Triacylglycerol Degradation TG(18:3(9Z,12Z,15Z)/16:0/16:0) (SMP0013332, PW014196)

Organism: Arabidopsis thaliana
Category: Metabolite Pathway / Metabolic

Description
In higher plants, the primary seed storage reserve is triacylglycerol rather than carbohydrates. Thus, triacylglycerol degradation is an important pathway from which plants obtain energy for growth. First, triacylglycerol lipase, an enzyme localized to the oil body (storage vacuole) membrane, catalyzes the conversion of a triglyceride into a 1,2-diglyceride. Second, the predicted enzyme diglyceride lipase (coloured orange in the image) is theorized to catalyze the conversion of a 1,2-diglyceride iinto a 2-acylglycerol. Third, a 2-acylglycerol is spontaneously converted into a 1-monoglyceride. Fourth, acylhydrolase catalyzes the conversion of a 1-monoglyceride into glycerol. Fifth, glycerol kinase catalyzes the conversion of glycerol into glycerol 3-phosphate. Sixth, glycerol-3-phosphate dehydrogenase (coloured dark green in the image), localized to the mitochondrial inner membrane, catalyzes the conversion of glycerol 3-phosphate into glycerone phosphate.

Steps
1. TG(18:3(9Z,12Z,15Z)/16:0/16:0) + Water => Palmitic acid + Hydrogen Ion + DG(18:3(9Z,12Z,15Z)/16:0/0:0); catalysed by triacylglycerol lipase (SDP1); EC 3.1.1.3
2. Water + DG(18:3(9Z,12Z,15Z)/16:0/0:0) => Alpha-Linolenic acid + Hydrogen Ion + MG(0:0/16:0/0:0); catalysed by diglyceride lipase (?); EC 3.1.1.34/3.1.1.79
3. MG(0:0/16:0/0:0) => MG(16:0/0:0/0:0); spontaneous
4. Water + MG(16:0/0:0/0:0) => Glycerol + Palmitic acid + Hydrogen Ion; catalysed by acylhydrolase (DSEL); EC 3.1.1.23
5. Glycerol + Adenosine triphosphate <=> Adenosine diphosphate + Hydrogen Ion + Glycerol 3-phosphate; catalysed by glycerol kinase (NHO1); EC 2.7.1.30
6. Transport: Glycerol 3-phosphate [Cytosol] => Glycerol 3-phosphate [Mitochondrial Inner Membrane]; transporter: glycerol 3-phosphate transporter (?)
7. Glycerol 3-phosphate + an electron-transfer quinone => Glycerone phosphate + electron-transfer quinol; catalysed by glycerol-3-phosphate dehydrogenase (SDP6); EC 1.1.5.3

Linked pathways
diacylglycerol and triacylglycerol biosynthesis via TG(18:3(9Z,12Z,15Z)/16:0/16:0)

Proteins
glycerol kinase (NHO1, Q9M8L4); acylhydrolase (DSEL, O49523); glycerol 3-phosphate transporter (?, Z0Z000); glycerol-3-phosphate dehydrogenase (SDP6, Q9SS48); diglyceride lipase (?, Z0Z000); triacylglycerol lipase (SDP1, Q9LZA6)

Metabolites
Adenosine diphosphate; Adenosine triphosphate; Alpha-Linolenic acid; DG(18:3(9Z,12Z,15Z)/16:0/0:0); Glycerol; Glycerol 3-phosphate; Glycerone phosphate; Hydrogen Ion; MG(0:0/16:0/0:0); MG(16:0/0:0/0:0); Palmitic acid; TG(18:3(9Z,12Z,15Z)/16:0/16:0); Water; an electron-transfer quinone; electron-transfer quinol

References
PMID 22303259, PMID 21477884, PMID 14756771, PMID 12586344, PMID 11130712, PMID 27862469, PMID 11130713